One subsystem of SRR9205712.asm1 (Gibbons-Lab/2021_microbiome_course_data), a genome-scale metabolic model of an organism or community that the file does not name: 4 reactions and 8 genes.
The model file names no subsystems; reactions are grouped by the subsystem or pathway that their identifiers have in BiGG, VMH, KEGG or MetaCyc, so a group may be only a fragment of its pathway.

1. Fatty acid biosynthesis (n-C14:1)
   Dodecanoyl-ACP (n-C12:0ACP) + 2 H+ + Malonyl-[acyl-carrier protein] + NADPH => Acyl carrier protein + CO2 + H2O + NADP+ + Cis-tetradec-7-enoyl-[acyl-carrier protein] (n-C14:1)  (cytosol)
   Genes: (k141_103_138 and k141_108_7 and k141_112_148 and k141_60_19 and k141_87_10) or (k141_108_7 and k141_112_148 and k141_51_301 and k141_60_19 and k141_87_10)
   MetaNetX MNXR99417

2. B-ketoacyl synthetase (octadecanoate), EC 2.3.1.41
   Acetyl-CoA + 23 H+ + 8 Malonyl CoA + 16 NADPH => 8 CO2 + 9 CoA + 7 H2O + 16 NADP+ + Octadecanoate (n-C18:0)  (cytosol)
   Genes: (k141_112_148 and k141_121_136 and k141_51_301 and k141_87_10) or (k141_108_7 and k141_112_148 and k141_50_3 and k141_51_301 and k141_87_10)
   MetaNetX MNXR100911

3. B-ketoacyl synthetase (n-C18:1)
   Acetyl-CoA + 22 H+ + 8 Malonyl CoA + 15 NADPH => 8 CO2 + 9 CoA + 7 H2O + 15 NADP+ + Octadecenoate (n-C18:1)  (cytosol)
   Genes: (k141_112_148 and k141_121_136 and k141_51_301 and k141_87_10) or (k141_108_7 and k141_112_148 and k141_50_3 and k141_51_301 and k141_87_10)
   MetaNetX MNXR100915

4. B-ketoacyl synthetase (n-C16:1)
   Acetyl-CoA + 19 H+ + 7 Malonyl CoA + 13 NADPH => 7 CO2 + 8 CoA + 6 H2O + Hexadecenoate (n-C16:1) + 13 NADP+  (cytosol)
   Genes: (k141_112_148 and k141_121_136 and k141_51_301 and k141_87_10) or (k141_108_7 and k141_112_148 and k141_50_3 and k141_51_301 and k141_87_10)
   MetaNetX MNXR100923

Subsystem: Fatty acid synthesis